Transport, Extracellular in Saccharomyces cerevisiae
Subsystem of Lahtvee2016 - Automatically generated model for S. cerevisiae - osmo400_3 (BioModels MODEL1511100014), a genome-scale metabolic model of Saccharomyces cerevisiae. It holds 9 reactions.

1. Transport of D-serine, extracellular
   D-serine [extracellular] ⇌ D-serine [cytosol]

2. 2-Methylbutanal transport (extracellular)
   2-methylbutyraldehyde [cytosol] ⇌ 2-methylbutyraldehyde [extracellular]

3. ethanolamine transport via diffusion (extracellular)
   ethanolamine [extracellular] ⇌ ethanolamine [cytosol]

4. glycerol transport via symport
   glycerol [extracellular] + H(+) [extracellular] → glycerol [cytosol]

5. adenosine transport in via proton symport
   adenosine [extracellular] ⇌ adenosine [cytosol]

6. phosphate transport via symport
   phosphate [extracellular] → phosphate [cytosol]

7. cytidine transport in via proton symport
   cytidine [extracellular] ⇌ cytidine [cytosol]

8. putrescine transport in via proton antiport
   putrescine [extracellular] → putrescine [cytosol]

9. putrescine excretion (cytosol to extracellular)
   putrescine [cytosol] → putrescine [extracellular]